A KEGG organism pathway
Organism: Methanobacterium sp. MZ-A1 (Prokaryotes > Archaea > Methanobacteriota > Methanobacterium)
The steps and any description are KEGG's general ones. This genome's genes are matched to them by orthology.

Genes:
BK008_05065: DNA lyase [K03660; EC 3.2.2.-, 4.2.99.18]
BK008_12085: endonuclease III [K10773; EC 3.2.2.-, 4.2.99.18]
BK008_04440: proliferating cell nuclear antigen (pcna) [K04802]
BK008_07175: flap endonuclease-1 [K04799; EC 3.1.-.-]
BK008_06205: DNA ligase [K10747; EC 6.5.1.1, 6.5.1.6, 6.5.1.7]
BK008_01645: formamidopyrimidine-DNA glycosylase [K10563; EC 3.2.2.23, 4.2.99.18]
BK008_03730: formamidopyrimidine-DNA glycosylase [K10563; EC 3.2.2.23, 4.2.99.18]
BK008_06305: exodeoxyribonuclease III [K01142; EC 3.1.11.2]
BK008_11250: hypothetical protein [K01142; EC 3.1.11.2]
BK008_06330: endonuclease IV [K01151; EC 3.1.21.2]
BK008_05205: phosphoesterase [K07462; EC 3.1.-.-]
BK008_08865: single-stranded DNA-binding protein [K07462; EC 3.1.-.-]

Name of this pathway: Base excision repair - Methanobacterium sp. MZ-A1
KEGG pathway metn03410
Class: Genetic Information Processing > Replication and repair

Base excision repair (BER) is the predominant DNA damage repair pathway for the processing of small base lesions, derived from oxidation and alkylation damages. BER is normally defined as DNA repair initiated by lesion-specific DNA glycosylases and completed by either of the two sub-pathways: short-patch BER where only one nucleotide is replaced and long-patch BER where 2-13 nucleotides are replaced. Each sub-pathway of BER relies on the formation of protein complexes that assemble at the site of the DNA lesion and facilitate repair in a coordinated fashion. This process of complex formation appears to provide an increase in specificity and efficiency to the BER pathway, thereby facilitating the maintenance of genome integrity by preventing the accumulation of highly toxic repair intermediates.
